Cardiolipin Biosynthesis CL(16:0/20:4(5Z,8Z,11Z,14Z)/20:2(11Z,14Z)/16:1(9Z)) (SMP0207468)

Organism: Homo sapiens
Category: Metabolic

Summary
Cardiolipin (CL) is an important component of the inner mitochondrial membrane where it constitutes about 20% of the total lipid composition. It is essential for the optimal function of numerous enzymes that are involved in mitochondrial energy metabolism (Wikipedia). Cardiolipin biosynthesis occurs mainly in the mitochondria, but there also exists an alternative synthesis route for CDP-diacylglycerol that takes place in the endoplasmic reticulum. This second route may supplement this pathway. All membrane-localized enzymes are coloured dark green in the image. First, dihydroxyacetone phosphate (or glycerone phosphate) from glycolysis is used by the cytosolic enzyme glycerol-3-phosphate dehydrogenase [NAD(+)] to synthesize sn-glycerol 3-phosphate. Second, the mitochondrial outer membrane enzyme glycerol-3-phosphate acyltransferase esterifies an acyl-group to the sn-1 position of sn-glycerol 3-phosphate to form 1-acyl-sn-glycerol 3-phosphate (lysophosphatidic acid or LPA). Third, the enzyme 1-acyl-sn-glycerol-3-phosphate acyltransferase converts LPA into phosphatidic acid (PA or 1,2-diacyl-sn-glycerol 3-phosphate) by esterifying an acyl-group to the sn-2 position of the glycerol backbone. PA is then transferred to the inner mitochondrial membrane to continue cardiolipin synthesis. Fourth, magnesium-dependent phosphatidate cytidylyltransferase catalyzes the conversion of PA into CDP-diacylglycerol. Fifth, CDP-diacylglycerol--glycerol-3-phosphate 3-phosphatidyltransferase synthesizes phosphatidylglycerophosphate (PGP). Sixth, phosphatidylglycerophosphatase and protein-tyrosine phosphatase dephosphorylates PGP to form phosphatidylglycerol (PG). Last, cardiolipin synthase catalyzes the synthesis of cardiolipin by transferring a phosphatidyl group from a second CDP-diacylglycerol to PG. It requires a divalent metal cation cofactor.

Proteins
Glycerol-3-phosphate dehydrogenase [NAD(+)], cytoplasmic (GPD1, P21695); 1-Acyl-sn-glycerol-3-phosphate acyltransferase epsilon (AGPAT5, Q9NUQ2); Phosphatidate cytidylyltransferase 2 (CDS2, O95674); CDP-diacylglycerol--glycerol-3-phosphate 3-phosphatidyltransferase, mitochondrial (PGS1, Q32NB8); Phosphatidylglycerophosphatase and protein-tyrosine phosphatase 1 (PTPMT1, Q8WUK0); Cardiolipin synthase (CRLS1, Q9UJA2); Glycerol-3-phosphate acyltransferase

Genes in the diagram
GPAM

Metabolites
Arachidonyl-CoA; CDP-DG(16:0/20:4(5Z,8Z,11Z,14Z)); Coenzyme A; Cytidine monophosphate; Cytidine triphosphate; Dihydroxyacetone phosphate; Glycerol 3-phosphate; Hydrogen Ion; LysoPA(16:0/0:0); NAD; NADH; PA(16:0/20:4(5Z,8Z,11Z,14Z)); PG(16:0/16:0); PGP(16:0/20:4(5Z,8Z,11Z,14Z)); Phosphate; Pyrophosphate; Water

Reactions among these elements
1. Dihydroxyacetone phosphate + NADH => Glycerol 3-phosphate + NAD; enzyme: Glycerol-3-phosphate dehydrogenase [NAD(+)], cytoplasmic (GPD1)
2. LysoPA(16:0/0:0) + Arachidonyl-CoA => PA(16:0/20:4(5Z,8Z,11Z,14Z)) + Coenzyme A; enzyme: 1-Acyl-sn-glycerol-3-phosphate acyltransferase epsilon (AGPAT5)
3. Cytidine triphosphate + PA(16:0/20:4(5Z,8Z,11Z,14Z)) => Pyrophosphate + CDP-DG(16:0/20:4(5Z,8Z,11Z,14Z)); enzyme: Phosphatidate cytidylyltransferase 2 (CDS2)
4. CDP-DG(16:0/20:4(5Z,8Z,11Z,14Z)) + Glycerol 3-phosphate => PGP(16:0/20:4(5Z,8Z,11Z,14Z)) + Cytidine monophosphate; enzyme: CDP-diacylglycerol--glycerol-3-phosphate 3-phosphatidyltransferase, mitochondrial (PGS1)

References
PMID 16678169, PMID 21173190, PMID 22409430, PMID 18238778, PMID 16460752, PMID 24549054, PMID 7772607, PMID 14702039, PMID 17974005